A KEGG organism pathway
Organism: Acropora millepora (Eukaryotes > Animals > other Eumetazoa > Cnidarians)
Derived from the reference map by orthology, which does not show that the pathway is active here.

## Reaction sequence 1
1) Acetyl-[acyl-carrier protein] + Malonyl-[acyl-carrier protein] => Acetoacetyl-[acp]. Acetyl-[acyl-carrier protein] + Malonyl-[acyl-carrier protein] <=> Acetoacetyl-[acp] + CO2 + Acyl-carrier protein (R04355, EC 2.3.1.179, 2.3.1.85). Catalysed by fatty acid synthase, animal type: 114969596; 3-oxoacyl-[acyl-carrier-protein] synthase II: 114971801.
2) Acetoacetyl-[acp] => (3R)-3-Hydroxybutanoyl-[acyl-carrier protein]. (3R)-3-Hydroxybutanoyl-[acyl-carrier protein] + NADP+ <=> Acetoacetyl-[acp] + NADPH + H+ (R04533, EC 2.3.1.85, 1.1.1.-). Catalysed by fatty acid synthase, animal type: 114969596; carbonyl reductase 4 / 3-oxoacyl-[acyl-carrier protein] reductase beta subunit: 114952737.
3) (3R)-3-Hydroxybutanoyl-[acyl-carrier protein] => But-2-enoyl-[acyl-carrier protein]. (3R)-3-Hydroxybutanoyl-[acyl-carrier protein] <=> But-2-enoyl-[acyl-carrier protein] + H2O (R04428, EC 2.3.1.85). Catalysed by fatty acid synthase, animal type: 114969596.
4) But-2-enoyl-[acyl-carrier protein] => Butyryl-[acp]. Butyryl-[acp] + NADP+ <=> But-2-enoyl-[acyl-carrier protein] + NADPH + H+ (R04430, EC 2.3.1.85, 1.3.1.-). Catalysed by fatty acid synthase, animal type: 114969596; mitochondrial enoyl-[acyl-carrier protein] reductase / trans-2-enoyl-CoA reductase: 114955900.
5) Butyryl-[acp] + Malonyl-[acyl-carrier protein] => 3-Oxohexanoyl-[acp]. Butyryl-[acp] + Malonyl-[acyl-carrier protein] <=> 3-Oxohexanoyl-[acp] + CO2 + Acyl-carrier protein (R04952, EC 2.3.1.179, 2.3.1.85). Catalysed by fatty acid synthase, animal type: 114969596; 3-oxoacyl-[acyl-carrier-protein] synthase II: 114971801.
6) 3-Oxohexanoyl-[acp] => (3R)-3-Hydroxyhexanoyl-[acyl-carrier protein]. (3R)-3-Hydroxyhexanoyl-[acyl-carrier protein] + NADP+ <=> 3-Oxohexanoyl-[acp] + NADPH + H+ (R04953, EC 2.3.1.85, 1.1.1.-). Catalysed by fatty acid synthase, animal type: 114969596; carbonyl reductase 4 / 3-oxoacyl-[acyl-carrier protein] reductase beta subunit: 114952737.
7) (3R)-3-Hydroxyhexanoyl-[acyl-carrier protein] => trans-Hex-2-enoyl-[acp]. (3R)-3-Hydroxyhexanoyl-[acyl-carrier protein] <=> trans-Hex-2-enoyl-[acp] + H2O (R04954, EC 2.3.1.85). Catalysed by fatty acid synthase, animal type: 114969596.
8) trans-Hex-2-enoyl-[acp] => Hexanoyl-[acp]. Hexanoyl-[acp] + NADP+ <=> trans-Hex-2-enoyl-[acp] + NADPH + H+ (R04956, EC 2.3.1.85, 1.3.1.-). Catalysed by fatty acid synthase, animal type: 114969596; mitochondrial enoyl-[acyl-carrier protein] reductase / trans-2-enoyl-CoA reductase: 114955900.
9) Hexanoyl-[acp] + Malonyl-[acyl-carrier protein] => 3-Oxooctanoyl-[acp]. Hexanoyl-[acp] + Malonyl-[acyl-carrier protein] <=> 3-Oxooctanoyl-[acp] + CO2 + Acyl-carrier protein (R04957, EC 2.3.1.179, 2.3.1.85). Catalysed by fatty acid synthase, animal type: 114969596; 3-oxoacyl-[acyl-carrier-protein] synthase II: 114971801.
10) 3-Oxooctanoyl-[acp] => (3R)-3-Hydroxyoctanoyl-[acyl-carrier protein]. (3R)-3-Hydroxyoctanoyl-[acyl-carrier protein] + NADP+ <=> 3-Oxooctanoyl-[acp] + NADPH + H+ (R04536, EC 2.3.1.85, 1.1.1.-). Catalysed by fatty acid synthase, animal type: 114969596; carbonyl reductase 4 / 3-oxoacyl-[acyl-carrier protein] reductase beta subunit: 114952737.
11) (3R)-3-Hydroxyoctanoyl-[acyl-carrier protein] => trans-Oct-2-enoyl-[acp]. (3R)-3-Hydroxyoctanoyl-[acyl-carrier protein] <=> trans-Oct-2-enoyl-[acp] + H2O (R04537, EC 2.3.1.85). Catalysed by fatty acid synthase, animal type: 114969596.
12) trans-Oct-2-enoyl-[acp] => Octanoyl-[acp]. Octanoyl-[acp] + NADP+ <=> trans-Oct-2-enoyl-[acp] + NADPH + H+ (R04959, EC 2.3.1.85, 1.3.1.-). Catalysed by fatty acid synthase, animal type: 114969596; mitochondrial enoyl-[acyl-carrier protein] reductase / trans-2-enoyl-CoA reductase: 114955900.
13) Octanoyl-[acp] + Malonyl-[acyl-carrier protein] => 3-Oxodecanoyl-[acp]. Octanoyl-[acp] + Malonyl-[acyl-carrier protein] <=> 3-Oxodecanoyl-[acp] + CO2 + Acyl-carrier protein (R04960, EC 2.3.1.179, 2.3.1.85). Catalysed by fatty acid synthase, animal type: 114969596; 3-oxoacyl-[acyl-carrier-protein] synthase II: 114971801.
14) 3-Oxodecanoyl-[acp] => (3R)-3-Hydroxydecanoyl-[acyl-carrier protein]. (3R)-3-Hydroxydecanoyl-[acyl-carrier protein] + NADP+ <=> 3-Oxodecanoyl-[acp] + NADPH (R04534, EC 2.3.1.85, 1.1.1.-). Catalysed by fatty acid synthase, animal type: 114969596; carbonyl reductase 4 / 3-oxoacyl-[acyl-carrier protein] reductase beta subunit: 114952737.
15) (3R)-3-Hydroxydecanoyl-[acyl-carrier protein] => trans-Dec-2-enoyl-[acp]. (3R)-3-Hydroxydecanoyl-[acyl-carrier protein] <=> trans-Dec-2-enoyl-[acp] + H2O (R04535, EC 2.3.1.85). Catalysed by fatty acid synthase, animal type: 114969596.
16) trans-Dec-2-enoyl-[acp] => Decanoyl-[acp]. Decanoyl-[acp] + NADP+ <=> trans-Dec-2-enoyl-[acp] + NADPH + H+ (R04962, EC 2.3.1.85, 1.3.1.-). Catalysed by fatty acid synthase, animal type: 114969596; mitochondrial enoyl-[acyl-carrier protein] reductase / trans-2-enoyl-CoA reductase: 114955900.
17) Decanoyl-[acp] + Malonyl-[acyl-carrier protein] => 3-Oxododecanoyl-[acp]. Decanoyl-[acp] + Malonyl-[acyl-carrier protein] <=> 3-Oxododecanoyl-[acp] + CO2 + Acyl-carrier protein (R04963, EC 2.3.1.179, 2.3.1.85). Catalysed by fatty acid synthase, animal type: 114969596; 3-oxoacyl-[acyl-carrier-protein] synthase II: 114971801.
18) 3-Oxododecanoyl-[acp] => (3R)-3-Hydroxydodecanoyl-[acyl-carrier protein]. (3R)-3-Hydroxydodecanoyl-[acyl-carrier protein] + NADP+ <=> 3-Oxododecanoyl-[acp] + NADPH + H+ (R04964, EC 2.3.1.85, 1.1.1.-). Catalysed by fatty acid synthase, animal type: 114969596; carbonyl reductase 4 / 3-oxoacyl-[acyl-carrier protein] reductase beta subunit: 114952737.
19) (3R)-3-Hydroxydodecanoyl-[acyl-carrier protein] => trans-Dodec-2-enoyl-[acp]. (3R)-3-Hydroxydodecanoyl-[acyl-carrier protein] <=> trans-Dodec-2-enoyl-[acp] + H2O (R04965, EC 2.3.1.85). Catalysed by fatty acid synthase, animal type: 114969596.
20) trans-Dodec-2-enoyl-[acp] => Dodecanoyl-[acyl-carrier protein]. Dodecanoyl-[acyl-carrier protein] + NADP+ <=> trans-Dodec-2-enoyl-[acp] + NADPH + H+ (R04725, EC 2.3.1.85, 1.3.1.-). Catalysed by fatty acid synthase, animal type: 114969596; mitochondrial enoyl-[acyl-carrier protein] reductase / trans-2-enoyl-CoA reductase: 114955900.
21) Dodecanoyl-[acyl-carrier protein] + Malonyl-[acyl-carrier protein] => 3-Oxotetradecanoyl-[acp]. Dodecanoyl-[acyl-carrier protein] + Malonyl-[acyl-carrier protein] <=> 3-Oxotetradecanoyl-[acp] + CO2 + Acyl-carrier protein (R04726, EC 2.3.1.179, 2.3.1.85). Catalysed by fatty acid synthase, animal type: 114969596; 3-oxoacyl-[acyl-carrier-protein] synthase II: 114971801.
22) 3-Oxotetradecanoyl-[acp] => (3R)-3-Hydroxytetradecanoyl-[acyl-carrier protein]. (3R)-3-Hydroxytetradecanoyl-[acyl-carrier protein] + NADP+ <=> 3-Oxotetradecanoyl-[acp] + NADPH + H+ (R04566, EC 2.3.1.85, 1.1.1.-). Catalysed by fatty acid synthase, animal type: 114969596; carbonyl reductase 4 / 3-oxoacyl-[acyl-carrier protein] reductase beta subunit: 114952737.
23) (3R)-3-Hydroxytetradecanoyl-[acyl-carrier protein] => trans-Tetradec-2-enoyl-[acp]. (3R)-3-Hydroxytetradecanoyl-[acyl-carrier protein] <=> trans-Tetradec-2-enoyl-[acp] + H2O (R04568, EC 2.3.1.85). Catalysed by fatty acid synthase, animal type: 114969596.
24) trans-Tetradec-2-enoyl-[acp] => Tetradecanoyl-[acp]. Tetradecanoyl-[acp] + NADP+ <=> trans-Tetradec-2-enoyl-[acp] + NADPH + H+ (R04967, EC 2.3.1.85, 1.3.1.-). Catalysed by fatty acid synthase, animal type: 114969596; mitochondrial enoyl-[acyl-carrier protein] reductase / trans-2-enoyl-CoA reductase: 114955900.
25) Tetradecanoyl-[acp] + Malonyl-[acyl-carrier protein] => 3-Oxohexadecanoyl-[acp]. Tetradecanoyl-[acp] + Malonyl-[acyl-carrier protein] <=> 3-Oxohexadecanoyl-[acp] + CO2 + Acyl-carrier protein (R04968, EC 2.3.1.179, 2.3.1.85). Catalysed by fatty acid synthase, animal type: 114969596; 3-oxoacyl-[acyl-carrier-protein] synthase II: 114971801.
26) 3-Oxohexadecanoyl-[acp] => (3R)-3-Hydroxypalmitoyl-[acyl-carrier protein]. (3R)-3-Hydroxypalmitoyl-[acyl-carrier protein] + NADP+ <=> 3-Oxohexadecanoyl-[acp] + NADPH + H+ (R04543, EC 2.3.1.85, 1.1.1.-). Catalysed by fatty acid synthase, animal type: 114969596; carbonyl reductase 4 / 3-oxoacyl-[acyl-carrier protein] reductase beta subunit: 114952737.
27) (3R)-3-Hydroxypalmitoyl-[acyl-carrier protein] => trans-Hexadec-2-enoyl-[acp]. (3R)-3-Hydroxypalmitoyl-[acyl-carrier protein] <=> trans-Hexadec-2-enoyl-[acp] + H2O (R04544, EC 2.3.1.85). Catalysed by fatty acid synthase, animal type: 114969596.
28) trans-Hexadec-2-enoyl-[acp] => Hexadecanoyl-[acp]. Hexadecanoyl-[acp] + NADP+ <=> trans-Hexadec-2-enoyl-[acp] + NADPH + H+ (R04970, EC 2.3.1.85, 1.3.1.-). Catalysed by fatty acid synthase, animal type: 114969596; mitochondrial enoyl-[acyl-carrier protein] reductase / trans-2-enoyl-CoA reductase: 114955900.

## Reaction sequence 2
1) Palmitoyl-CoA => trans-Hexadec-2-enoyl-CoA. Palmitoyl-CoA + FAD <=> trans-Hexadec-2-enoyl-CoA + FADH2 (R01279, EC 1.3.3.6, 1.3.8.7, 1.3.8.9). Catalysed by acyl-CoA oxidase: 114958555, 114965221, 114970849, 114972057; acyl-CoA dehydrogenase: 114961177; very long chain acyl-CoA dehydrogenase: 114953943.
2) trans-Hexadec-2-enoyl-CoA <=> (S)-3-Hydroxyhexadecanoyl-CoA. (S)-3-Hydroxyhexadecanoyl-CoA <=> trans-Hexadec-2-enoyl-CoA + H2O (R04738, EC 4.2.1.17). Catalysed by enoyl-CoA hydratase: 114964711, 122947009, 122947491, 122964693; enoyl-CoA hydratase / long-chain 3-hydroxyacyl-CoA dehydrogenase: 114957985.
3) (S)-3-Hydroxyhexadecanoyl-CoA <=> 3-Oxopalmitoyl-CoA. (S)-3-Hydroxyhexadecanoyl-CoA + NAD+ <=> 3-Oxopalmitoyl-CoA + NADH + H+ (R04737, EC 1.1.1.211, 1.1.1.35). Catalysed by 3-hydroxyacyl-CoA dehydrogenase: 114963753; enoyl-CoA hydratase / long-chain 3-hydroxyacyl-CoA dehydrogenase: 114957985.
4) 3-Oxopalmitoyl-CoA <=> Tetradecanoyl-CoA + Acetyl-CoA. Tetradecanoyl-CoA + Acetyl-CoA <=> CoA + 3-Oxopalmitoyl-CoA (R03991, EC 2.3.1.16). Catalysed by acetyl-CoA acyltransferase 2: 114977314; acetyl-CoA acyltransferase: 114960382.
5) Tetradecanoyl-CoA => trans-Tetradec-2-enoyl-CoA. Tetradecanoyl-CoA + FAD <=> trans-Tetradec-2-enoyl-CoA + FADH2 (R03990, EC 1.3.3.6, 1.3.8.7, 1.3.8.9). Catalysed by acyl-CoA oxidase: 114958555, 114965221, 114970849, 114972057; acyl-CoA dehydrogenase: 114961177; very long chain acyl-CoA dehydrogenase: 114953943.
6) trans-Tetradec-2-enoyl-CoA <=> (S)-3-Hydroxytetradecanoyl-CoA. (S)-3-Hydroxytetradecanoyl-CoA <=> trans-Tetradec-2-enoyl-CoA + H2O (R04740, EC 4.2.1.17). Catalysed by enoyl-CoA hydratase: 114964711, 122947009, 122947491, 122964693; enoyl-CoA hydratase / long-chain 3-hydroxyacyl-CoA dehydrogenase: 114957985.
7) (S)-3-Hydroxytetradecanoyl-CoA <=> 3-Oxotetradecanoyl-CoA. (S)-3-Hydroxytetradecanoyl-CoA + NAD+ <=> 3-Oxotetradecanoyl-CoA + NADH (R04739, EC 1.1.1.211, 1.1.1.35). Catalysed by 3-hydroxyacyl-CoA dehydrogenase: 114963753; enoyl-CoA hydratase / long-chain 3-hydroxyacyl-CoA dehydrogenase: 114957985.
8) 3-Oxotetradecanoyl-CoA <=> Lauroyl-CoA + Acetyl-CoA. Lauroyl-CoA + Acetyl-CoA <=> CoA + 3-Oxotetradecanoyl-CoA (R03858, EC 2.3.1.16). Catalysed by acetyl-CoA acyltransferase 2: 114977314; acetyl-CoA acyltransferase: 114960382.
9) Lauroyl-CoA => 2-trans-Dodecenoyl-CoA. Lauroyl-CoA + FAD <=> 2-trans-Dodecenoyl-CoA + FADH2 (R03857, EC 1.3.3.6, 1.3.8.7). Catalysed by acyl-CoA oxidase: 114958555, 114965221, 114970849, 114972057; acyl-CoA dehydrogenase: 114961177.
10) 2-trans-Dodecenoyl-CoA <=> (S)-3-Hydroxydodecanoyl-CoA. (S)-3-Hydroxydodecanoyl-CoA <=> 2-trans-Dodecenoyl-CoA + H2O (R04170, EC 4.2.1.17). Catalysed by enoyl-CoA hydratase: 114964711, 122947009, 122947491, 122964693; enoyl-CoA hydratase / long-chain 3-hydroxyacyl-CoA dehydrogenase: 114957985.
11) (S)-3-Hydroxydodecanoyl-CoA <=> 3-Oxododecanoyl-CoA. (S)-3-Hydroxydodecanoyl-CoA + NAD+ <=> 3-Oxododecanoyl-CoA + NADH + H+ (R04741, EC 1.1.1.211, 1.1.1.35). Catalysed by 3-hydroxyacyl-CoA dehydrogenase: 114963753; enoyl-CoA hydratase / long-chain 3-hydroxyacyl-CoA dehydrogenase: 114957985.
12) 3-Oxododecanoyl-CoA <=> Decanoyl-CoA + Acetyl-CoA. Decanoyl-CoA + Acetyl-CoA <=> CoA + 3-Oxododecanoyl-CoA (R04742, EC 2.3.1.16). Catalysed by acetyl-CoA acyltransferase 2: 114977314; acetyl-CoA acyltransferase: 114960382.
13) Decanoyl-CoA => trans-Dec-2-enoyl-CoA. Decanoyl-CoA + FAD <=> trans-Dec-2-enoyl-CoA + FADH2 (R04754, EC 1.3.3.6, 1.3.8.7). Catalysed by acyl-CoA oxidase: 114958555, 114965221, 114970849, 114972057; acyl-CoA dehydrogenase: 114961177.
14) trans-Dec-2-enoyl-CoA <=> (S)-Hydroxydecanoyl-CoA. (S)-Hydroxydecanoyl-CoA <=> trans-Dec-2-enoyl-CoA + H2O (R04744, EC 4.2.1.17). Catalysed by enoyl-CoA hydratase: 114964711, 122947009, 122947491, 122964693; enoyl-CoA hydratase / long-chain 3-hydroxyacyl-CoA dehydrogenase: 114957985.
15) (S)-Hydroxydecanoyl-CoA <=> 3-Oxodecanoyl-CoA. (S)-Hydroxydecanoyl-CoA + NAD+ <=> 3-Oxodecanoyl-CoA + NADH + H+ (R04743, EC 1.1.1.211, 1.1.1.35). Catalysed by 3-hydroxyacyl-CoA dehydrogenase: 114963753; enoyl-CoA hydratase / long-chain 3-hydroxyacyl-CoA dehydrogenase: 114957985.
16) 3-Oxodecanoyl-CoA <=> Octanoyl-CoA + Acetyl-CoA. Octanoyl-CoA + Acetyl-CoA <=> CoA + 3-Oxodecanoyl-CoA (R03778, EC 2.3.1.16). Catalysed by acetyl-CoA acyltransferase 2: 114977314; acetyl-CoA acyltransferase: 114960382.
17) Octanoyl-CoA => trans-Oct-2-enoyl-CoA. Octanoyl-CoA + FAD <=> trans-Oct-2-enoyl-CoA + FADH2 (R03777, EC 1.3.3.6, 1.3.8.7). Catalysed by acyl-CoA oxidase: 114958555, 114965221, 114970849, 114972057; acyl-CoA dehydrogenase: 114961177.
18) trans-Oct-2-enoyl-CoA <=> (S)-3-Hydroxyoctanoyl-CoA. (S)-3-Hydroxyoctanoyl-CoA <=> trans-Oct-2-enoyl-CoA + H2O (R04746, EC 4.2.1.17). Catalysed by enoyl-CoA hydratase: 114964711, 122947009, 122947491, 122964693; enoyl-CoA hydratase / long-chain 3-hydroxyacyl-CoA dehydrogenase: 114957985.
19) (S)-3-Hydroxyoctanoyl-CoA <=> 3-Oxooctanoyl-CoA. (S)-3-Hydroxyoctanoyl-CoA + NAD+ <=> 3-Oxooctanoyl-CoA + NADH + H+ (R04745, EC 1.1.1.211, 1.1.1.35). Catalysed by 3-hydroxyacyl-CoA dehydrogenase: 114963753; enoyl-CoA hydratase / long-chain 3-hydroxyacyl-CoA dehydrogenase: 114957985.
20) 3-Oxooctanoyl-CoA <=> Hexanoyl-CoA + Acetyl-CoA. Hexanoyl-CoA + Acetyl-CoA <=> CoA + 3-Oxooctanoyl-CoA (R04747, EC 2.3.1.16). Catalysed by acetyl-CoA acyltransferase 2: 114977314; acetyl-CoA acyltransferase: 114960382.
21) Hexanoyl-CoA => trans-Hex-2-enoyl-CoA. Hexanoyl-CoA + FAD <=> trans-Hex-2-enoyl-CoA + FADH2 (R04751, EC 1.3.3.6, 1.3.8.1, 1.3.8.5, 1.3.8.7). Catalysed by acyl-CoA oxidase: 114958555, 114965221, 114970849, 114972057; butyryl-CoA dehydrogenase: 114968570; acyl-CoA dehydrogenase: 114961177; short-chain 2-methylacyl-CoA dehydrogenase: 114958115, 122952983.
22) trans-Hex-2-enoyl-CoA <=> (S)-Hydroxyhexanoyl-CoA. (S)-Hydroxyhexanoyl-CoA <=> trans-Hex-2-enoyl-CoA + H2O (R04749, EC 4.2.1.17). Catalysed by enoyl-CoA hydratase: 114964711, 122947009, 122947491, 122964693; enoyl-CoA hydratase / long-chain 3-hydroxyacyl-CoA dehydrogenase: 114957985.
23) (S)-Hydroxyhexanoyl-CoA <=> 3-Oxohexanoyl-CoA. (S)-Hydroxyhexanoyl-CoA + NAD+ <=> 3-Oxohexanoyl-CoA + NADH + H+ (R04748, EC 1.1.1.211, 1.1.1.35). Catalysed by 3-hydroxyacyl-CoA dehydrogenase: 114963753; enoyl-CoA hydratase / long-chain 3-hydroxyacyl-CoA dehydrogenase: 114957985.
24) 3-Oxohexanoyl-CoA <=> Butanoyl-CoA + Acetyl-CoA. Acetyl-CoA + Butanoyl-CoA <=> CoA + 3-Oxohexanoyl-CoA (R01177, EC 2.3.1.16, 2.3.1.9). Catalysed by acetyl-CoA C-acetyltransferase: 114954665, 114959648; acetyl-CoA acyltransferase 2: 114977314; acetyl-CoA acyltransferase: 114960382.
25) Butanoyl-CoA <=> Crotonoyl-CoA. Butanoyl-CoA + FAD <=> FADH2 + Crotonoyl-CoA (R01175, EC 1.3.3.6, 1.3.8.1, 1.3.8.7). Catalysed by acyl-CoA oxidase: 114958555, 114965221, 114970849, 114972057; butyryl-CoA dehydrogenase: 114968570; acyl-CoA dehydrogenase: 114961177; short-chain 2-methylacyl-CoA dehydrogenase: 114958115, 122952983.
26) Crotonoyl-CoA <=> (S)-3-Hydroxybutanoyl-CoA. (S)-3-Hydroxybutanoyl-CoA <=> Crotonoyl-CoA + H2O (R03026, EC 4.2.1.17). Catalysed by enoyl-CoA hydratase: 114964711, 122947009, 122947491, 122964693; enoyl-CoA hydratase / long-chain 3-hydroxyacyl-CoA dehydrogenase: 114957985.
27) (S)-3-Hydroxybutanoyl-CoA <=> Acetoacetyl-CoA. (S)-3-Hydroxybutanoyl-CoA + NAD+ <=> Acetoacetyl-CoA + NADH + H+ (R01975, EC 1.1.1.35). Catalysed by 3-hydroxyacyl-CoA dehydrogenase: 114963753.
28) Acetoacetyl-CoA <=> Acetyl-CoA. 2 Acetyl-CoA <=> CoA + Acetoacetyl-CoA (R00238, EC 2.3.1.16, 2.3.1.9). Catalysed by acetyl-CoA C-acetyltransferase: 114954665, 114959648; acetyl-CoA acyltransferase 2: 114977314; acetyl-CoA acyltransferase: 114960382.

## Reaction sequence 3
1) Acyl-CoA + Acetyl-CoA => 3-Oxoacyl-CoA. Acyl-CoA + Acetyl-CoA <=> CoA + 3-Oxoacyl-CoA (R00391, EC 2.3.1.16). Catalysed by acetyl-CoA acyltransferase 2: 114977314; acetyl-CoA acyltransferase: 114960382.
2) 3-Oxoacyl-CoA => (3S)-3-Hydroxyacyl-CoA. (3S)-3-Hydroxyacyl-CoA + NAD+ <=> 3-Oxoacyl-CoA + NADH + H+ (R01778, EC 1.1.1.211, 1.1.1.35). Catalysed by 3-hydroxyacyl-CoA dehydrogenase: 114963753; enoyl-CoA hydratase / long-chain 3-hydroxyacyl-CoA dehydrogenase: 114957985.
3) (3S)-3-Hydroxyacyl-CoA => trans-2,3-Dehydroacyl-CoA. (3S)-3-Hydroxyacyl-CoA <=> trans-2,3-Dehydroacyl-CoA + H2O (R02685, EC 4.2.1.17). Catalysed by enoyl-CoA hydratase: 114964711, 122947009, 122947491, 122964693; enoyl-CoA hydratase / long-chain 3-hydroxyacyl-CoA dehydrogenase: 114957985.
4) trans-2,3-Dehydroacyl-CoA => Acyl-CoA. Acyl-CoA + NADP+ <=> trans-2,3-Dehydroacyl-CoA + NADPH + H+ (R07162, EC 1.3.1.38). Catalysed by mitochondrial enoyl-[acyl-carrier protein] reductase / trans-2-enoyl-CoA reductase: 114955900.
5) From the substrate of step 1: Butanoyl-CoA + Acetyl-CoA <=> 3-Oxohexanoyl-CoA. Reaction R01177 (114954665, 114959648, 114977314, 114960382), as in step 24 of reaction sequence 2.
6) 3-Oxohexanoyl-CoA <=> (S)-Hydroxyhexanoyl-CoA. Reaction R04748 (114963753, 114957985), as in step 23 of reaction sequence 2.
7) (S)-Hydroxyhexanoyl-CoA <=> trans-Hex-2-enoyl-CoA. Reaction R04749 (114964711, 122947009, 122947491, 122964693, 114957985), as in step 22 of reaction sequence 2.
8) trans-Hex-2-enoyl-CoA => Hexanoyl-CoA. trans-Hex-2-enoyl-CoA + NADPH + H+ <=> Hexanoyl-CoA + NADP+ (R06985, EC 1.3.1.38). Catalysed by mitochondrial enoyl-[acyl-carrier protein] reductase / trans-2-enoyl-CoA reductase: 114955900.
9) Hexanoyl-CoA + Acetyl-CoA <=> 3-Oxooctanoyl-CoA. Reaction R04747 (114977314, 114960382), as in step 20 of reaction sequence 2.
10) 3-Oxooctanoyl-CoA <=> (S)-3-Hydroxyoctanoyl-CoA. Reaction R04745 (114963753, 114957985), as in step 19 of reaction sequence 2.
11) (S)-3-Hydroxyoctanoyl-CoA <=> trans-Oct-2-enoyl-CoA. Reaction R04746 (114964711, 122947009, 122947491, 122964693, 114957985), as in step 18 of reaction sequence 2.
12) trans-Oct-2-enoyl-CoA => Octanoyl-CoA. Octanoyl-CoA + NADP+ <=> trans-Oct-2-enoyl-CoA + NADPH + H+ (R03776, EC 1.3.1.38). Catalysed by mitochondrial enoyl-[acyl-carrier protein] reductase / trans-2-enoyl-CoA reductase: 114955900.
13) Octanoyl-CoA + Acetyl-CoA <=> 3-Oxodecanoyl-CoA. Reaction R03778 (114977314, 114960382), as in step 16 of reaction sequence 2.
14) 3-Oxodecanoyl-CoA <=> (S)-Hydroxydecanoyl-CoA. Reaction R04743 (114963753, 114957985), as in step 15 of reaction sequence 2.
15) (S)-Hydroxydecanoyl-CoA <=> trans-Dec-2-enoyl-CoA. Reaction R04744 (114964711, 122947009, 122947491, 122964693, 114957985), as in step 14 of reaction sequence 2.
16) trans-Dec-2-enoyl-CoA => Decanoyl-CoA. Decanoyl-CoA + NADP+ <=> trans-Dec-2-enoyl-CoA + NADPH + H+ (R04753, EC 1.3.1.38). Catalysed by mitochondrial enoyl-[acyl-carrier protein] reductase / trans-2-enoyl-CoA reductase: 114955900.
17) Decanoyl-CoA + Acetyl-CoA <=> 3-Oxododecanoyl-CoA. Reaction R04742 (114977314, 114960382), as in step 12 of reaction sequence 2.
18) 3-Oxododecanoyl-CoA <=> (S)-3-Hydroxydodecanoyl-CoA. Reaction R04741 (114963753, 114957985), as in step 11 of reaction sequence 2.
19) (S)-3-Hydroxydodecanoyl-CoA <=> 2-trans-Dodecenoyl-CoA. Reaction R04170 (114964711, 122947009, 122947491, 122964693, 114957985), as in step 10 of reaction sequence 2.
20) 2-trans-Dodecenoyl-CoA => Lauroyl-CoA. Lauroyl-CoA + NADP+ <=> 2-trans-Dodecenoyl-CoA + NADPH + H+ (R03856, EC 1.3.1.38). Catalysed by mitochondrial enoyl-[acyl-carrier protein] reductase / trans-2-enoyl-CoA reductase: 114955900.
21) Lauroyl-CoA + Acetyl-CoA <=> 3-Oxotetradecanoyl-CoA. Reaction R03858 (114977314, 114960382), as in step 8 of reaction sequence 2.
22) 3-Oxotetradecanoyl-CoA <=> (S)-3-Hydroxytetradecanoyl-CoA. Reaction R04739 (114963753, 114957985), as in step 7 of reaction sequence 2.
23) (S)-3-Hydroxytetradecanoyl-CoA <=> trans-Tetradec-2-enoyl-CoA. Reaction R04740 (114964711, 122947009, 122947491, 122964693, 114957985), as in step 6 of reaction sequence 2.
24) trans-Tetradec-2-enoyl-CoA => Tetradecanoyl-CoA. Tetradecanoyl-CoA + NADP+ <=> trans-Tetradec-2-enoyl-CoA + NADPH + H+ (R03989, EC 1.3.1.38). Catalysed by mitochondrial enoyl-[acyl-carrier protein] reductase / trans-2-enoyl-CoA reductase: 114955900.
25) Tetradecanoyl-CoA + Acetyl-CoA <=> 3-Oxopalmitoyl-CoA. Reaction R03991 (114977314, 114960382), as in step 4 of reaction sequence 2.
26) 3-Oxopalmitoyl-CoA <=> (S)-3-Hydroxyhexadecanoyl-CoA. Reaction R04737 (114963753, 114957985), as in step 3 of reaction sequence 2.
27) (S)-3-Hydroxyhexadecanoyl-CoA <=> trans-Hexadec-2-enoyl-CoA. Reaction R04738 (114964711, 122947009, 122947491, 122964693, 114957985), as in step 2 of reaction sequence 2.
28) trans-Hexadec-2-enoyl-CoA => Palmitoyl-CoA. Palmitoyl-CoA + NADP+ <=> trans-Hexadec-2-enoyl-CoA + NADPH + H+ (R01278, EC 1.3.1.38). Catalysed by mitochondrial enoyl-[acyl-carrier protein] reductase / trans-2-enoyl-CoA reductase: 114955900.

## Reaction sequence 4
1) (6Z,9Z,12Z,15Z,18Z,21Z)-Tetracosahexaenoyl-CoA => (2E,6Z,9Z,12Z,15Z,18Z,21Z)-Tetracosaheptaenoyl-CoA. (6Z,9Z,12Z,15Z,18Z,21Z)-Tetracosahexaenoyl-CoA + Oxygen <=> (2E,6Z,9Z,12Z,15Z,18Z,21Z)-Tetracosaheptaenoyl-CoA + Hydrogen peroxide (R07934, EC 1.3.3.6). Catalysed by acyl-CoA oxidase: 114958555, 114965221, 114970849, 114972057.
2) (2E,6Z,9Z,12Z,15Z,18Z,21Z)-Tetracosaheptaenoyl-CoA => (3R,6Z,9Z,12Z,15Z,18Z,21Z)-3-Hydroxytetracosahexaenoyl-CoA. (3R,6Z,9Z,12Z,15Z,18Z,21Z)-3-Hydroxytetracosahexaenoyl-CoA <=> (2E,6Z,9Z,12Z,15Z,18Z,21Z)-Tetracosaheptaenoyl-CoA + H2O (R07935, EC 4.2.1.119). Catalysed by (3R)-3-hydroxyacyl-CoA dehydrogenase / 3a,7a,12a-trihydroxy-5b-cholest-24-enoyl-CoA hydratase / enoyl-CoA hydratase 2: 114958545.
3) (3R,6Z,9Z,12Z,15Z,18Z,21Z)-3-Hydroxytetracosahexaenoyl-CoA => (6Z,9Z,12Z,15Z,18Z,21Z)-3-Oxotetracosahexaenoyl-CoA. (3R,6Z,9Z,12Z,15Z,18Z,21Z)-3-Hydroxytetracosahexaenoyl-CoA + NAD+ <=> (6Z,9Z,12Z,15Z,18Z,21Z)-3-Oxotetracosahexaenoyl-CoA + NADH + H+ (R07936, EC 1.1.1.-). Catalysed by (3R)-3-hydroxyacyl-CoA dehydrogenase / 3a,7a,12a-trihydroxy-5b-cholest-24-enoyl-CoA hydratase / enoyl-CoA hydratase 2: 114958545.
4) (6Z,9Z,12Z,15Z,18Z,21Z)-3-Oxotetracosahexaenoyl-CoA => (4Z,7Z,10Z,13Z,16Z,19Z)-Docosahexaenoyl-CoA. (4Z,7Z,10Z,13Z,16Z,19Z)-Docosahexaenoyl-CoA + Acetyl-CoA <=> CoA + (6Z,9Z,12Z,15Z,18Z,21Z)-3-Oxotetracosahexaenoyl-CoA (R07937, EC 2.3.1.176). Catalysed by sterol carrier protein 2: 114970597.
5) New starting compound: (6Z,9Z,12Z,15Z,18Z)-Tetracosapentaenoyl-CoA => (2E,6Z,9Z,12Z,15Z,18Z)-Tetracosahexaenoyl-CoA. (6Z,9Z,12Z,15Z,18Z)-Tetracosapentaenoyl-CoA + Oxygen <=> (2E,6Z,9Z,12Z,15Z,18Z)-Tetracosahexaenoyl-CoA + Hydrogen peroxide (R07950, EC 1.3.3.6). Catalysed by acyl-CoA oxidase: 114958555, 114965221, 114970849, 114972057.
6) (2E,6Z,9Z,12Z,15Z,18Z)-Tetracosahexaenoyl-CoA => (3R,6Z,9Z,12Z,15Z,18Z)-3-Hydroxytetracosapentaenoyl-CoA. (3R,6Z,9Z,12Z,15Z,18Z)-3-Hydroxytetracosapentaenoyl-CoA <=> (2E,6Z,9Z,12Z,15Z,18Z)-Tetracosahexaenoyl-CoA + H2O (R07951, EC 4.2.1.119). Catalysed by (3R)-3-hydroxyacyl-CoA dehydrogenase / 3a,7a,12a-trihydroxy-5b-cholest-24-enoyl-CoA hydratase / enoyl-CoA hydratase 2: 114958545.
7) (3R,6Z,9Z,12Z,15Z,18Z)-3-Hydroxytetracosapentaenoyl-CoA => (6Z,9Z,12Z,15Z,18Z)-3-Oxotetracosapentaenoyl-CoA. (3R,6Z,9Z,12Z,15Z,18Z)-3-Hydroxytetracosapentaenoyl-CoA + NAD+ <=> (6Z,9Z,12Z,15Z,18Z)-3-Oxotetracosapentaenoyl-CoA + NADH + H+ (R07952, EC 1.1.1.-). Catalysed by (3R)-3-hydroxyacyl-CoA dehydrogenase / 3a,7a,12a-trihydroxy-5b-cholest-24-enoyl-CoA hydratase / enoyl-CoA hydratase 2: 114958545.
8) (6Z,9Z,12Z,15Z,18Z)-3-Oxotetracosapentaenoyl-CoA => (4Z,7Z,10Z,13Z,16Z)-Docosapentaenoyl-CoA. (4Z,7Z,10Z,13Z,16Z)-Docosapentaenoyl-CoA + Acetyl-CoA <=> CoA + (6Z,9Z,12Z,15Z,18Z)-3-Oxotetracosapentaenoyl-CoA (R07953, EC 2.3.1.176). Catalysed by sterol carrier protein 2: 114970597.

## Reaction sequence 5
1) Acetyl-CoA => Malonyl-CoA. ATP + Acetyl-CoA + HCO3- <=> ADP + Orthophosphate + Malonyl-CoA (R00742, EC 6.4.1.2). Catalysed by acetyl-CoA carboxylase / biotin carboxylase 1: 114956195.
2) Malonyl-CoA => Malonyl-[acyl-carrier protein]. Malonyl-CoA + Acyl-carrier protein <=> CoA + Malonyl-[acyl-carrier protein] (R01626, EC 2.3.1.39, 2.3.1.85). Catalysed by [acyl-carrier-protein] S-malonyltransferase: 114952620; fatty acid synthase, animal type: 114969596.
3) From the substrate of step 1: Acetyl-CoA => Acetyl-[acyl-carrier protein]. Acetyl-CoA + Acyl-carrier protein <=> CoA + Acetyl-[acyl-carrier protein] (R01624, EC 2.3.1.85). Catalysed by fatty acid synthase, animal type: 114969596.
4) Acetyl-[acyl-carrier protein] + Malonyl-[acyl-carrier protein] => Acetoacetyl-[acp]. Reaction R04355 (114969596, 114971801), as in step 1 of reaction sequence 1.

## Further reactions
Hexadecanoic acid => Palmitoyl-CoA. ATP + Hexadecanoic acid + CoA <=> AMP + Palmitoyl-CoA + Diphosphate (R01280, EC 6.2.1.3). Catalysed by long-chain-fatty-acid---CoA ligase: 114953505, 114963751, 114963755, 114963770, 114963771, 114970533; long-chain-fatty-acid---CoA ligase: 114955036, 114955037.
Hexadecanoyl-[acp] => Hexadecanoic acid. Hexadecanoyl-[acp] + H2O <=> Acyl-carrier protein + Hexadecanoic acid (R01706, EC 2.3.1.85). Catalysed by fatty acid synthase, animal type: 114969596.
Hexadecanoyl-[acp] => 3-Oxostearoyl-[acp]. Hexadecanoyl-[acp] + Malonyl-[acyl-carrier protein] <=> 3-Oxostearoyl-[acp] + Acyl-carrier protein + CO2 (R07762, EC 2.3.1.179). Catalysed by 3-oxoacyl-[acyl-carrier-protein] synthase II: 114971801.
Palmitoyl-CoA => Hexadecanoic acid. Palmitoyl-CoA + H2O <=> CoA + Hexadecanoic acid (R01274, EC 3.1.2.22). Catalysed by palmitoyl-protein thioesterase: 114960551, 114965668.
3-Oxostearoyl-CoA => 3-Hydroxyoctadecanoyl-CoA. 3-Oxostearoyl-CoA + NADPH + H+ <=> 3-Hydroxyoctadecanoyl-CoA + NADP+ (R07759, EC 1.1.1.330). Catalysed by 17beta-estradiol 17-dehydrogenase / very-long-chain 3-oxoacyl-CoA reductase: 114964230, 114964231.
3-Hydroxyoctadecanoyl-CoA => (2E)-Octadecenoyl-CoA. 3-Hydroxyoctadecanoyl-CoA <=> (2E)-Octadecenoyl-CoA + H2O (R07760, EC 4.2.1.134). Catalysed by very-long-chain (3R)-3-hydroxyacyl-CoA dehydratase: 114957812, 114975404.
(2E)-Octadecenoyl-CoA => Stearoyl-CoA. (2E)-Octadecenoyl-CoA + NADPH + H+ <=> Stearoyl-CoA + NADP+ (R07761, EC 1.3.1.93). Catalysed by very-long-chain enoyl-CoA reductase: 114956483.
Links Stearoyl-CoA and Oleoyl-CoA. Stearoyl-CoA + 2 Ferrocytochrome b5 + Oxygen + 2 H+ <=> Oleoyl-CoA + 2 Ferricytochrome b5 + 2 H2O (R02222, EC 1.14.19.1). Catalysed by stearoyl-CoA desaturase (Delta-9 desaturase): 114946995, 114946996, 114946997, 114946998, 122947094, 122962325, 122962580.
Links Oleoyl-CoA and Linoleoyl-CoA. Oleoyl-CoA + 2 Ferrocytochrome b5 + Oxygen + 2 H+ <=> Linoleoyl-CoA + 2 Ferricytochrome b5 + 2 H2O (R11043, EC 1.14.19.6). Catalysed by omega-6 fatty acid desaturase / acyl-lipid omega-6 desaturase (Delta-12 desaturase): 114948134, 114973367.
L-Palmitoylcarnitine => Palmitoyl-CoA. Palmitoyl-CoA + L-Carnitine <=> CoA + L-Palmitoylcarnitine (R01923, EC 2.3.1.21). Catalysed by carnitine O-palmitoyltransferase 1, liver isoform: 114957377, 114965031; carnitine O-palmitoyltransferase 2: 114953476, 114975143.
Malonate => Malonyl-CoA. ATP + Malonate + CoA <=> AMP + Diphosphate + Malonyl-CoA (R12300, EC 6.2.1.76, 6.2.1.-). Catalysed by malonyl-CoA/methylmalonyl-CoA synthetase: 114969610.

## Other genes on the map
114969473: elongation of very long chain fatty acids protein 5-like [K10244; EC 2.3.1.199]
114969474: elongation of very long chain fatty acids protein 5-like [K10244; EC 2.3.1.199]
114974467: elongation of very long chain fatty acids protein 4-like isoform X1 [K10249; EC 2.3.1.199]
114974528: elongation of very long chain fatty acids protein 5-like isoform X1 [K10249; EC 2.3.1.199]
114975126: elongation of very long chain fatty acids protein 4-like [K10249; EC 2.3.1.199]
114975144: elongation of very long chain fatty acids protein 4-like isoform X1 [K10249; EC 2.3.1.199]
114975162: elongation of very long chain fatty acids protein 4-like [K10249; EC 2.3.1.199]
114975644: elongation of very long chain fatty acids protein 4-like [K10249; EC 2.3.1.199]
114970967: estradiol 17-beta-dehydrogenase 8-like isoform X1 [K13370; EC 1.1.1.62, 1.1.1.239]

Name of this pathway: Fatty acid metabolism - Acropora millepora
KEGG pathway amil01212
Class: Pathway map

## Modules complete in this genome
beta-Oxidation, acyl-CoA synthesis (M00086)
Fatty acid elongation in endoplasmic reticulum (M00415)
Fatty acid biosynthesis, initiation (M00082)
Fatty acid biosynthesis, elongation (M00083)
Fatty acid elongation in mitochondria (M00085)
beta-Oxidation (M00087)
beta-Oxidation, peroxisome, VLCFA (M00861)
